Glycerophospholipid metabolism in Methanospirillum hungatei JF-1 (strain ATCC 27890 / DSM 864 / NBRC 100397 / JF-1)
Subsystem of Path2Models BMID000000140674, a genome-scale metabolic model of Methanospirillum hungatei JF-1 (strain ATCC 27890 / DSM 864 / NBRC 100397 / JF-1). It holds 5 reactions and 3 genes.
The model assigns no subsystems; reactions are grouped by the KEGG pathway of their KEGG reaction, so a group may be only a fragment of its pathway. Arrows are two-way because the pipeline did not curate directions.

reaction | equation | compartment | EC | gene rule | PMID
CDP-diacylglycerol:sn-glycerol-3-phosphate 3-phosphatidyltransferase | H(+) + CMP + 3-(3-sn-phosphatidyl)-sn-glycerol 1-phosphate <-> a CDP-diacylglycerol + sn-glycerol 3-phosphate(2-) | intracellular | 2.7.8.5 | MHUN_RS13160 | -
sn-Glycerol-1-phosphate:NADP 2-oxidoreductase | H(+) + NADPH + glycerone phosphate <-> sn-glycerol 1-phosphate(2-) + NADP(+) | intracellular | 1.1.1.261 | MetaCyc_GH0L_1157_MONOMER | -
Geranylgeranyl diphosphate:sn-glyceryl phosphate geranylgeranyltransferase | diphosphate(3-) + sn-3-O-(geranylgeranyl)glycerol 1-phosphate(2-) <-> sn-glycerol 1-phosphate(2-) + Geranylgeranyl diphosphate | intracellular | 2.5.1.41 | MetaCyc_GH0L_637_MONOMER | -
Geranylgeranyl diphosphate:sn-3-O-(geranylgeranyl)glycerol 1-phosphate geranylgeranyltransferase | Geranylgeranyl diphosphate + sn-3-O-(geranylgeranyl)glycerol 1-phosphate(2-) <-> diphosphate(3-) + 2,3-bis-O-(geranylgeranyl)glycerol 1-phosphate(2-) | intracellular | 2.5.1.42 | MetaCyc_GH0L_637_MONOMER | -
CTP:2,3-bis-O-(geranylgeranyl)-sn-glycerol-1-phosphate cytidylyltransferase | H(+) + diphosphate(3-) + CDP-2,3-bis-O-(geranylgeranyl)-sn-glycerol <-> H(+) + 2,3-bis-O-(geranylgeranyl)glycerol 1-phosphate(2-) + CTP(3-) | intracellular | 2.7.7.67 | - | -

Genes: MHUN_RS13160, MetaCyc_GH0L_1157_MONOMER, MetaCyc_GH0L_637_MONOMER